One subsystem of ecModel_batch (SysBioChalmers/EnzymeConstrained_humanModels), a genome-scale metabolic model of Homo sapiens: 70 reactions and 12 genes.

1. (arm)
   H+ + malonyl-CoA + palmitoyl-CoA -> pmet_HMR_2190  (cytosol)
   Genes: ELOVL5 or ELOVL1 or ELOVL7 or ELOVL6 or ELOVL2

2. (No1)
   0.00010288 prot_Q9NYP7 [extracellular] + pmet_HMR_2190 [cytosol] -> 3-oxooctadecanoyl-CoA [cytosol] + CO2 [cytosol] + CoA [cytosol]
   Genes: ELOVL5

3. (No1)
   3-oxooctadecanoyl-CoA [cytosol] + H+ [cytosol] + NADPH [cytosol] + 4.7893e-05 prot_Q53GQ0 [extracellular] -> 3-hydroxyoctadecanoyl-CoA [cytosol] + NADP+ [cytosol]
   Genes: HSD17B12

4. (arm)
   3-hydroxyoctadecanoyl-CoA -> pmet_HMR_2193  (cytosol)
   Genes: HACD3 or HIGD2A or HACD1 or HACD4 or HACD2

5. (No1)
   6.6138e-11 prot_Q9P035 [extracellular] + pmet_HMR_2193 [cytosol] -> (2E)-octadecenoyl-CoA [cytosol] + H2O [cytosol]
   Genes: HACD3

6. (No1)
   (2E)-octadecenoyl-CoA [cytosol] + H+ [cytosol] + NADPH [cytosol] + 0.0016244 prot_Q9NZ01 [extracellular] -> NADP+ [cytosol] + stearoyl-CoA [cytosol]
   Genes: TECR

7. (arm)
   H+ + malonyl-CoA + stearoyl-CoA -> pmet_HMR_2201  (cytosol)
   Genes: ELOVL5 or ELOVL1 or ELOVL7 or ELOVL6 or ELOVL2

8. (No1)
   0.00010288 prot_Q9NYP7 [extracellular] + pmet_HMR_2201 [cytosol] -> 3-oxoeicosanoyl-CoA [cytosol] + CO2 [cytosol] + CoA [cytosol]
   Genes: ELOVL5

9. (No1)
   3-oxoeicosanoyl-CoA [cytosol] + H+ [cytosol] + NADPH [cytosol] + 4.7893e-05 prot_Q53GQ0 [extracellular] -> 3-hydroxyeicosanoyl-CoA [cytosol] + NADP+ [cytosol]
   Genes: HSD17B12

10. (arm)
   3-hydroxyeicosanoyl-CoA -> pmet_HMR_2203  (cytosol)
   Genes: HACD3 or HIGD2A or HACD1 or HACD4 or HACD2

11. (No1)
   6.6138e-11 prot_Q9P035 [extracellular] + pmet_HMR_2203 [cytosol] -> (2E)-eicosenoyl-CoA [cytosol] + H2O [cytosol]
   Genes: HACD3

12. (No1)
   (2E)-eicosenoyl-CoA [cytosol] + H+ [cytosol] + NADPH [cytosol] + 0.0016244 prot_Q9NZ01 [extracellular] -> eicosanoyl-CoA [cytosol] + NADP+ [cytosol]
   Genes: TECR

13. (arm)
   eicosanoyl-CoA + H+ + malonyl-CoA -> pmet_HMR_2205  (cytosol)
   Genes: ELOVL5 or ELOVL1 or ELOVL7 or ELOVL6 or ELOVL2

14. (No1)
   0.00010288 prot_Q9NYP7 [extracellular] + pmet_HMR_2205 [cytosol] -> 3-oxodocosanoyl-CoA [cytosol] + CO2 [cytosol] + CoA [cytosol]
   Genes: ELOVL5

15. (No1)
   3-oxodocosanoyl-CoA [cytosol] + H+ [cytosol] + NADPH [cytosol] + 4.7893e-05 prot_Q53GQ0 [extracellular] -> 3-hydroxydocosanoyl-CoA [cytosol] + NADP+ [cytosol]
   Genes: HSD17B12

16. (arm)
   3-hydroxydocosanoyl-CoA -> pmet_HMR_2209  (cytosol)
   Genes: HACD3 or HIGD2A or HACD1 or HACD4 or HACD2

17. (No1)
   6.6138e-11 prot_Q9P035 [extracellular] + pmet_HMR_2209 [cytosol] -> (2E)-docosenoyl-CoA [cytosol] + H2O [cytosol]
   Genes: HACD3

18. (No1)
   (2E)-docosenoyl-CoA [cytosol] + H+ [cytosol] + NADPH [cytosol] + 0.0016244 prot_Q9NZ01 [extracellular] -> docosanoyl-CoA [cytosol] + NADP+ [cytosol]
   Genes: TECR

19. (arm)
   docosanoyl-CoA + H+ + malonyl-CoA -> pmet_HMR_2211  (cytosol)
   Genes: ELOVL5 or ELOVL1 or ELOVL7 or ELOVL6 or ELOVL2

20. (No1)
   0.00010288 prot_Q9NYP7 [extracellular] + pmet_HMR_2211 [cytosol] -> 3-oxotetracosanoyl-CoA [cytosol] + CO2 [cytosol] + CoA [cytosol]
   Genes: ELOVL5

21. (No1)
   3-oxotetracosanoyl-CoA [cytosol] + H+ [cytosol] + NADPH [cytosol] + 4.7893e-05 prot_Q53GQ0 [extracellular] -> 3-hydroxytetracosanoyl-CoA [cytosol] + NADP+ [cytosol]
   Genes: HSD17B12

22. (arm)
   3-hydroxytetracosanoyl-CoA -> pmet_HMR_2213  (cytosol)
   Genes: HACD3 or HIGD2A or HACD1 or HACD4 or HACD2

23. (No1)
   6.6138e-11 prot_Q9P035 [extracellular] + pmet_HMR_2213 [cytosol] -> (2E)-tetracosenoyl-CoA [cytosol] + H2O [cytosol]
   Genes: HACD3

24. (No1)
   (2E)-tetracosenoyl-CoA [cytosol] + H+ [cytosol] + NADPH [cytosol] + 0.0016244 prot_Q9NZ01 [extracellular] -> NADP+ [cytosol] + tetracosanoyl-CoA [cytosol]
   Genes: TECR

25. (arm)
   H+ + malonyl-CoA + tetracosanoyl-CoA -> pmet_HMR_2215  (cytosol)
   Genes: ELOVL5 or ELOVL1 or ELOVL7 or ELOVL6 or ELOVL2

26. (No1)
   0.00010288 prot_Q9NYP7 [extracellular] + pmet_HMR_2215 [cytosol] -> 3-oxohexacosanoyl-CoA [cytosol] + CO2 [cytosol] + CoA [cytosol]
   Genes: ELOVL5

27. (No1)
   3-oxohexacosanoyl-CoA [cytosol] + H+ [cytosol] + NADPH [cytosol] + 4.7893e-05 prot_Q53GQ0 [extracellular] -> 3-hydroxyhexacosanoyl-CoA [cytosol] + NADP+ [cytosol]
   Genes: HSD17B12

28. (arm)
   3-hydroxyhexacosanoyl-CoA -> pmet_HMR_2218  (cytosol)
   Genes: HACD3 or HIGD2A or HACD1 or HACD4 or HACD2

29. (No1)
   6.6138e-11 prot_Q9P035 [extracellular] + pmet_HMR_2218 [cytosol] -> (2E)-hexacosenoyl-CoA [cytosol] + H2O [cytosol]
   Genes: HACD3

30. (No1)
   (2E)-hexacosenoyl-CoA [cytosol] + H+ [cytosol] + NADPH [cytosol] + 0.0016244 prot_Q9NZ01 [extracellular] -> hexacosanoyl-CoA [cytosol] + NADP+ [cytosol]
   Genes: TECR

31. (No2)
   6.6138e-11 prot_Q9BW72 [extracellular] + pmet_HMR_2218 [cytosol] -> (2E)-hexacosenoyl-CoA [cytosol] + H2O [cytosol]
   Genes: HIGD2A

32. (No3)
   6.6138e-11 prot_B0YJ81 [extracellular] + pmet_HMR_2218 [cytosol] -> (2E)-hexacosenoyl-CoA [cytosol] + H2O [cytosol]
   Genes: HACD1

33. (No4)
   6.6138e-11 prot_Q5VWC8 [extracellular] + pmet_HMR_2218 [cytosol] -> (2E)-hexacosenoyl-CoA [cytosol] + H2O [cytosol]
   Genes: HACD4

34. (No5)
   6.6138e-11 prot_Q6Y1H2 [extracellular] + pmet_HMR_2218 [cytosol] -> (2E)-hexacosenoyl-CoA [cytosol] + H2O [cytosol]
   Genes: HACD2

35. (No2)
   0.00010288 prot_Q9BW60 [extracellular] + pmet_HMR_2215 [cytosol] -> 3-oxohexacosanoyl-CoA [cytosol] + CO2 [cytosol] + CoA [cytosol]
   Genes: ELOVL1

36. (No3)
   0.00010288 prot_A1L3X0 [extracellular] + pmet_HMR_2215 [cytosol] -> 3-oxohexacosanoyl-CoA [cytosol] + CO2 [cytosol] + CoA [cytosol]
   Genes: ELOVL7

37. (No4)
   0.00010288 prot_Q9H5J4 [extracellular] + pmet_HMR_2215 [cytosol] -> 3-oxohexacosanoyl-CoA [cytosol] + CO2 [cytosol] + CoA [cytosol]
   Genes: ELOVL6

38. (No5)
   0.00010288 prot_Q9NXB9 [extracellular] + pmet_HMR_2215 [cytosol] -> 3-oxohexacosanoyl-CoA [cytosol] + CO2 [cytosol] + CoA [cytosol]
   Genes: ELOVL2

39. (No2)
   6.6138e-11 prot_Q9BW72 [extracellular] + pmet_HMR_2213 [cytosol] -> (2E)-tetracosenoyl-CoA [cytosol] + H2O [cytosol]
   Genes: HIGD2A

40. (No3)
   6.6138e-11 prot_B0YJ81 [extracellular] + pmet_HMR_2213 [cytosol] -> (2E)-tetracosenoyl-CoA [cytosol] + H2O [cytosol]
   Genes: HACD1

41. (No4)
   6.6138e-11 prot_Q5VWC8 [extracellular] + pmet_HMR_2213 [cytosol] -> (2E)-tetracosenoyl-CoA [cytosol] + H2O [cytosol]
   Genes: HACD4

42. (No5)
   6.6138e-11 prot_Q6Y1H2 [extracellular] + pmet_HMR_2213 [cytosol] -> (2E)-tetracosenoyl-CoA [cytosol] + H2O [cytosol]
   Genes: HACD2

43. (No2)
   0.00010288 prot_Q9BW60 [extracellular] + pmet_HMR_2211 [cytosol] -> 3-oxotetracosanoyl-CoA [cytosol] + CO2 [cytosol] + CoA [cytosol]
   Genes: ELOVL1

44. (No3)
   0.00010288 prot_A1L3X0 [extracellular] + pmet_HMR_2211 [cytosol] -> 3-oxotetracosanoyl-CoA [cytosol] + CO2 [cytosol] + CoA [cytosol]
   Genes: ELOVL7

45. (No4)
   0.00010288 prot_Q9H5J4 [extracellular] + pmet_HMR_2211 [cytosol] -> 3-oxotetracosanoyl-CoA [cytosol] + CO2 [cytosol] + CoA [cytosol]
   Genes: ELOVL6

46. (No5)
   0.00010288 prot_Q9NXB9 [extracellular] + pmet_HMR_2211 [cytosol] -> 3-oxotetracosanoyl-CoA [cytosol] + CO2 [cytosol] + CoA [cytosol]
   Genes: ELOVL2

47. (No2)
   6.6138e-11 prot_Q9BW72 [extracellular] + pmet_HMR_2209 [cytosol] -> (2E)-docosenoyl-CoA [cytosol] + H2O [cytosol]
   Genes: HIGD2A

48. (No3)
   6.6138e-11 prot_B0YJ81 [extracellular] + pmet_HMR_2209 [cytosol] -> (2E)-docosenoyl-CoA [cytosol] + H2O [cytosol]
   Genes: HACD1

49. (No4)
   6.6138e-11 prot_Q5VWC8 [extracellular] + pmet_HMR_2209 [cytosol] -> (2E)-docosenoyl-CoA [cytosol] + H2O [cytosol]
   Genes: HACD4

50. (No5)
   6.6138e-11 prot_Q6Y1H2 [extracellular] + pmet_HMR_2209 [cytosol] -> (2E)-docosenoyl-CoA [cytosol] + H2O [cytosol]
   Genes: HACD2

51. (No2)
   0.00010288 prot_Q9BW60 [extracellular] + pmet_HMR_2205 [cytosol] -> 3-oxodocosanoyl-CoA [cytosol] + CO2 [cytosol] + CoA [cytosol]
   Genes: ELOVL1

52. (No3)
   0.00010288 prot_A1L3X0 [extracellular] + pmet_HMR_2205 [cytosol] -> 3-oxodocosanoyl-CoA [cytosol] + CO2 [cytosol] + CoA [cytosol]
   Genes: ELOVL7

53. (No4)
   0.00010288 prot_Q9H5J4 [extracellular] + pmet_HMR_2205 [cytosol] -> 3-oxodocosanoyl-CoA [cytosol] + CO2 [cytosol] + CoA [cytosol]
   Genes: ELOVL6

54. (No5)
   0.00010288 prot_Q9NXB9 [extracellular] + pmet_HMR_2205 [cytosol] -> 3-oxodocosanoyl-CoA [cytosol] + CO2 [cytosol] + CoA [cytosol]
   Genes: ELOVL2

55. (No2)
   6.6138e-11 prot_Q9BW72 [extracellular] + pmet_HMR_2203 [cytosol] -> (2E)-eicosenoyl-CoA [cytosol] + H2O [cytosol]
   Genes: HIGD2A

56. (No3)
   6.6138e-11 prot_B0YJ81 [extracellular] + pmet_HMR_2203 [cytosol] -> (2E)-eicosenoyl-CoA [cytosol] + H2O [cytosol]
   Genes: HACD1

57. (No4)
   6.6138e-11 prot_Q5VWC8 [extracellular] + pmet_HMR_2203 [cytosol] -> (2E)-eicosenoyl-CoA [cytosol] + H2O [cytosol]
   Genes: HACD4

58. (No5)
   6.6138e-11 prot_Q6Y1H2 [extracellular] + pmet_HMR_2203 [cytosol] -> (2E)-eicosenoyl-CoA [cytosol] + H2O [cytosol]
   Genes: HACD2

59. (No2)
   0.00010288 prot_Q9BW60 [extracellular] + pmet_HMR_2201 [cytosol] -> 3-oxoeicosanoyl-CoA [cytosol] + CO2 [cytosol] + CoA [cytosol]
   Genes: ELOVL1

60. (No3)
   0.00010288 prot_A1L3X0 [extracellular] + pmet_HMR_2201 [cytosol] -> 3-oxoeicosanoyl-CoA [cytosol] + CO2 [cytosol] + CoA [cytosol]
   Genes: ELOVL7

61. (No4)
   0.00010288 prot_Q9H5J4 [extracellular] + pmet_HMR_2201 [cytosol] -> 3-oxoeicosanoyl-CoA [cytosol] + CO2 [cytosol] + CoA [cytosol]
   Genes: ELOVL6

62. (No5)
   0.00010288 prot_Q9NXB9 [extracellular] + pmet_HMR_2201 [cytosol] -> 3-oxoeicosanoyl-CoA [cytosol] + CO2 [cytosol] + CoA [cytosol]
   Genes: ELOVL2

63. (No2)
   6.6138e-11 prot_Q9BW72 [extracellular] + pmet_HMR_2193 [cytosol] -> (2E)-octadecenoyl-CoA [cytosol] + H2O [cytosol]
   Genes: HIGD2A

64. (No3)
   6.6138e-11 prot_B0YJ81 [extracellular] + pmet_HMR_2193 [cytosol] -> (2E)-octadecenoyl-CoA [cytosol] + H2O [cytosol]
   Genes: HACD1

65. (No4)
   6.6138e-11 prot_Q5VWC8 [extracellular] + pmet_HMR_2193 [cytosol] -> (2E)-octadecenoyl-CoA [cytosol] + H2O [cytosol]
   Genes: HACD4

66. (No5)
   6.6138e-11 prot_Q6Y1H2 [extracellular] + pmet_HMR_2193 [cytosol] -> (2E)-octadecenoyl-CoA [cytosol] + H2O [cytosol]
   Genes: HACD2

67. (No2)
   0.00010288 prot_Q9BW60 [extracellular] + pmet_HMR_2190 [cytosol] -> 3-oxooctadecanoyl-CoA [cytosol] + CO2 [cytosol] + CoA [cytosol]
   Genes: ELOVL1

68. (No3)
   0.00010288 prot_A1L3X0 [extracellular] + pmet_HMR_2190 [cytosol] -> 3-oxooctadecanoyl-CoA [cytosol] + CO2 [cytosol] + CoA [cytosol]
   Genes: ELOVL7

69. (No4)
   0.00010288 prot_Q9H5J4 [extracellular] + pmet_HMR_2190 [cytosol] -> 3-oxooctadecanoyl-CoA [cytosol] + CO2 [cytosol] + CoA [cytosol]
   Genes: ELOVL6

70. (No5)
   0.00010288 prot_Q9NXB9 [extracellular] + pmet_HMR_2190 [cytosol] -> 3-oxooctadecanoyl-CoA [cytosol] + CO2 [cytosol] + CoA [cytosol]
   Genes: ELOVL2

Genes: ELOVL5, ELOVL1, ELOVL7, ELOVL6, ELOVL2, HSD17B12, HACD3, HIGD2A, HACD1, HACD4, HACD2, TECR

Subsystem: Fatty acid elongation (even-chain)